One subsystem of AGORA2 Enterococcus faecalis T6, a genome-scale metabolic model of Enterococcus faecalis T6, version 2.01: 18 reactions and 2 genes.

reaction | equation | compartment | EC | gene rule | PMID
Hydrolysis of L-alanyl-L-aspartate | L-alanyl-L-aspartate + Water <=> L-alanine + L-aspartate | cytosol | 3.4.11.23 | WMM_RS13190 or WMM_RS08295 | -
Hydrolysis of L-alanyl-L-glutamine | L-alanyl-L-glutamine + Water <=> L-alanine + L-glutamine | cytosol | 3.4.11.23 | WMM_RS13190 or WMM_RS08295 | -
Hydrolysis of L-alanyl-L-glutamate | L-alanyl-L-glutamate + Water <=> L-alanine + L-glutamate | cytosol | 3.4.11.23 | WMM_RS13190 or WMM_RS08295 | -
Hydrolysis of L-alanylglycine | L-alanylglycine + Water <=> L-alanine + Glycine | cytosol | 3.4.11.23 | WMM_RS13190 or WMM_RS08295 | -
Hydrolysis of L-alanyl-L-histidine | L-alanyl-L-histidine + Water <=> L-alanine + L-histidine | cytosol | 3.4.11.23 | WMM_RS13190 or WMM_RS08295 | -
Hydrolysis of L-alanyl-L-leucine | L-alanyl-L-leucine + Water <=> L-alanine + L-leucine | cytosol | 3.4.11.23 | WMM_RS13190 or WMM_RS08295 | -
Hydrolysis of L-alanyl-L-threonine | L-alanyl-L-threonine + Water <=> L-alanine + L-threonine | cytosol | 3.4.11.23 | WMM_RS13190 or WMM_RS08295 | -
Hydrolysis of L-methionyl-L-alanine | Water + L-methionyl-L-alanine <=> L-alanine + L-methionine | cytosol | 3.4.11.23 | WMM_RS13190 or WMM_RS08295 | -
Hydrolysis of Glycyl-L-methionine | Glycyl-L-methionine + Water <=> Glycine + L-methionine | cytosol | 3.4.11.23 | WMM_RS13190 or WMM_RS08295 | -
Hydrolysis of Glycyl-L-asparagine | Glycyl-L-asparagine + Water <=> L-asparagine + Glycine | cytosol | 3.4.11.23 | WMM_RS13190 or WMM_RS08295 | -
Hydrolysis of Glycyl-L-aspartate | Glycyl-L-aspartate + Water <=> L-aspartate + Glycine | cytosol | 3.4.11.23 | WMM_RS13190 or WMM_RS08295 | -
Hydrolysis of Glycyl-L-glutamine | Glycyl-L-glutamine + Water <=> L-glutamine + Glycine | cytosol | 3.4.11.23 | WMM_RS13190 or WMM_RS08295 | -
Hydrolysis of Glycyl-L-glutamate | Glycyl-L-glutamate + Water <=> L-glutamate + Glycine | cytosol | 3.4.11.23 | WMM_RS13190 or WMM_RS08295 | -
Hydrolysis of Glycylleucine | Glycylleucine + Water <=> Glycine + L-leucine | cytosol | 3.4.11.2 | WMM_RS13190 or WMM_RS08295 | -
Hydrolysis of Glycylphenylalanine | Glycylphenylalanine + Water <=> Glycine + L-phenylalanine | cytosol | 3.4.11.2 | WMM_RS13190 or WMM_RS08295 | -
Hydrolysis of Prolylglycine | Glycylproline + Water <=> Glycine + L-proline | cytosol | 3.4.13.18 | WMM_RS13190 or WMM_RS08295 | -
Hydrolysis of Glycyl-L-tyrosine | Glycyl-L-tyrosine + Water <=> Glycine + L-tyrosine | cytosol | 3.4.11.23 | WMM_RS13190 or WMM_RS08295 | -
Gly-Cys aminopeptidase | Gly-Cys + Water => L-cysteine + Glycine | cytosol | - | WMM_RS13190 or WMM_RS08295 | -

Subsystem: Peptide metabolism